One subsystem of Prevotella ruminicola (ewi-byte/CowmunityModel), a genome-scale metabolic model of an organism or community that the file does not name: 17 reactions and 11 genes.
The model file names no subsystems; reactions are grouped by the subsystem or pathway that their identifiers have in BiGG, VMH, KEGG or MetaCyc, so a group may be only a fragment of its pathway.

reaction | equation | compartment | EC | gene rule | PMID
UDP glucose 4 6 hydro lyase UDP 4 dehydro 6 deoxy D glucose forming | UDP-glucose <=> H2O + UDP-4-oxo-6-deoxy-D-glucose | cytosol_0 | 4.2.1.76 | fig|81582.3.peg.2117 | -
N-Acetyl-D-glucosamine amidohydrolase | H2O + N-Acetyl-D-glucosamine <=> Acetate + GLUM | cytosol_0 | 3.5.1.33 | fig|81582.3.peg.1684 | -
ATP:L-arabinose 1-phosphotransferase | ATP + L-Arabinose <=> ADP + H+ + beta-L-Arabinose 1-phosphate | cytosol_0 | 2.7.1.46 | fig|81582.3.peg.662 | -
ATP:D-galacturonate 1-phosphotransferase | ATP + D-Galacturonate <=> ADP + H+ + D-Galacturonate 1-phosphate | cytosol_0 | 2.7.1.44 | fig|81582.3.peg.476 | -
D-Glucosamine 1-phosphate 1,6-phosphomutase | D-Glucosamine1-phosphate <=> D-Glucosamine phosphate | cytosol_0 | 5.4.2.10 | fig|81582.3.peg.2464 | -
CDPglucose 4,6-hydro-lyase | CDP-glucose => H2O + CDP-4-dehydro-6-deoxy-D-glucose | cytosol_0 | 4.2.1.45 | - | -
UDP-N-acetylmuramate:NADP+ oxidoreductase | NADP + UDP-MurNAc <=> NADPH + H+ + UDP-N-acetylglucosamine enolpyruvate | cytosol_0 | 1.1.1.158, 1.3.1.98 | fig|81582.3.peg.256 | -
Phosphoenolpyruvate UDP N acetyl D glucosamine 1 carboxyvinyl transferase | UDP-N-acetylglucosamine + Phosphoenolpyruvate <=> Phosphate + UDP-N-acetylglucosamine enolpyruvate | cytosol_0 | 2.5.1.7 | fig|81582.3.peg.3 | -
CDP-3,6-dideoxy-D-glucose 2-epimerase | CDPparatose <=> CDPtyvelose | cytosol_0 | 5.1.3.10 | fig|81582.3.peg.2214 | -
Acetyl-CoA:D-glucosamine-1-phosphate N-acetyltransferase | Acetyl-CoA + D-Glucosamine1-phosphate => CoA + H+ + N-Acetyl-D-glucosamine1-phosphate | cytosol_0 | 2.3.1.157 | unknown gene | -
UTP:N-acetyl-alpha-D-glucosamine-1-phosphate uridylyltransferase | UTP + N-Acetyl-D-glucosamine1-phosphate => PPi + UDP-N-acetylglucosamine | cytosol_0 | 2.7.7.23 | unknown gene | -
UDP-N-acetyl-D-glucosamine 2-epimerase | H2O + UDP-N-acetylglucosamine => UDP + N-Acetyl-D-mannosamine | cytosol_0 | 3.2.1.183, 5.1.3.14 | fig|81582.3.peg.2214 | -
phosphoenolpyruvate N acetyl D mannosamine C 1 carboxyvinyltransferase phosphate hydrolysing 2 carboxy 2 oxoethyl forming | H2O + Phosphoenolpyruvate + N-Acetyl-D-mannosamine => Phosphate + Neu5Ac | cytosol_0 | 2.5.1.56, 4.1.3.19 | fig|81582.3.peg.376 | -
UDP-N-acetyl-D-glucosamine 4-epimerase | UDP-N-acetylglucosamine <=> UDP-N-acetyl-D-galactosamine | cytosol_0 | 5.1.3.2, 5.1.3.7 | fig|81582.3.peg.1881 | -
rxn04703 | H2O + 2 NAD + UDP-N-acetyl-D-galactosamine <=> 2 NADH + 3 H+ + UDP-N-acetyl-D-galactosaminuronic acid | cytosol_0 | 1.1.1.- | - | -
UDP-N-acetyl-D-glucosaminuronate 4-epimerase | UDP-N-acetyl-D-glucosaminouronate <=> UDP-N-acetyl-D-galactosaminuronic acid | cytosol_0 | 5.1.3.- | fig|81582.3.peg.1903 | -
UDP-N-acetyl-D-glucosamine 2-epimerase | UDP-N-acetylglucosamine <=> UDP-N-acetyl-D-mannosamine | cytosol_0 | 5.1.3.14 | fig|81582.3.peg.2214 | -

Genes: fig|81582.3.peg.2117, fig|81582.3.peg.2214, fig|81582.3.peg.1881, fig|81582.3.peg.3, fig|81582.3.peg.1684, fig|81582.3.peg.662, fig|81582.3.peg.376, fig|81582.3.peg.476, fig|81582.3.peg.2464, fig|81582.3.peg.256, fig|81582.3.peg.1903

Subsystem: Amino sugar and nucleotide sugar metabolism